One subsystem of P1_F7 (Mvgnu/glyclact), a genome-scale metabolic model of an organism or community that the file does not name: 3 reactions and 2 genes.
The model file names no subsystems; reactions are grouped by the subsystem or pathway that their identifiers have in BiGG, VMH, KEGG or MetaCyc, so a group may be only a fragment of its pathway.

reaction | equation | compartment | EC | gene rule | PMID
Acylphosphatase (2) | Acetyl phosphate + H2O => Acetate + H+ + Phosphate | cytosol | - | GPOEDKCD_03783 | -
Isocitrate:NADP+ oxidoreductase (decarboxylating) | Isocitrate + NADP+ <=> H+ + NADPH + Oxalosuccinate | cytosol | - | GPOEDKCD_00501 | -
Oxalosuccinate carboxy-lyase (2-oxoglutarate-forming) | H+ + Oxalosuccinate => 2-Oxoglutarate + CO2 | cytosol | - | GPOEDKCD_00501 | -

Subsystem: Energy Production and Conversion